O-Antigen nucleotide sugar biosynthesis - Flavobacterium psychrophilum v4-33
KEGG pathway fpk00541
Organism: Flavobacterium psychrophilum v4-33 (Prokaryotes > Bacteria > Bacteroidota > Flavobacterium)
Genes are placed on KEGG's reference pathway by orthology. The organism may not use every step.
Class: Metabolism > Glycan biosynthesis and metabolism

CMP-KDO biosynthesis, ribulose-5P => CMP-KDO (module M00063, complete in this genome)
1) D-Ribulose 5-phosphate <=> D-Arabinose 5-phosphate. D-Arabinose 5-phosphate <=> D-Ribulose 5-phosphate (R01530, EC 5.3.1.13). Catalysed by arabinose-5-phosphate isomerase: IA06_05845.
2) D-Arabinose 5-phosphate => 3-Deoxy-D-manno-octulosonate 8-phosphate. 3-Deoxy-D-manno-octulosonate 8-phosphate + Orthophosphate <=> Phosphoenolpyruvate + D-Arabinose 5-phosphate + H2O (R03254, EC 2.5.1.55). Catalysed by 2-dehydro-3-deoxyphosphooctonate aldolase (KDO 8-P synthase): IA06_02455.
3) 3-Deoxy-D-manno-octulosonate 8-phosphate => 3-Deoxy-D-manno-octulosonate. 3-Deoxy-D-manno-octulosonate 8-phosphate + H2O <=> 3-Deoxy-D-manno-octulosonate + Orthophosphate (R03350, EC 3.1.3.45). Catalysed by 3-deoxy-D-manno-octulosonate 8-phosphate phosphatase (KDO 8-P phosphatase): IA06_06770.
4) 3-Deoxy-D-manno-octulosonate => CMP-3-deoxy-D-manno-octulosonate. CTP + 3-Deoxy-D-manno-octulosonate <=> Diphosphate + CMP-3-deoxy-D-manno-octulosonate (R03351, EC 2.7.7.38). Catalysed by 3-deoxy-manno-octulosonate cytidylyltransferase (CMP-KDO synthetase): IA06_04560.

dTDP-L-Rha biosynthesis, Glc-1P => dTDP-L-Rha (module M00793, complete in this genome)
1) D-Glucose 1-phosphate => dTDP-glucose. dTTP + D-Glucose 1-phosphate <=> Diphosphate + dTDP-glucose (R02328, EC 2.7.7.24). Catalysed by glucose-1-phosphate thymidylyltransferase: IA06_06145, IA06_12110.
2) dTDP-glucose => dTDP-4-oxo-6-deoxy-D-glucose. dTDP-glucose <=> dTDP-4-oxo-6-deoxy-D-glucose + H2O (R06513, EC 4.2.1.46). Catalysed by dTDP-glucose 4,6-dehydratase: IA06_06150, IA06_12255.
3) dTDP-4-oxo-6-deoxy-D-glucose <=> dTDP-4-dehydro-beta-L-rhamnose (R06514, EC 5.1.3.13). Catalysed by dTDP-4-dehydrorhamnose 3,5-epimerase: IA06_12265.
4) dTDP-4-dehydro-beta-L-rhamnose => dTDP-L-rhamnose. dTDP-L-rhamnose + NADP+ <=> dTDP-4-dehydro-beta-L-rhamnose + NADPH + H+ (R02777, EC 1.1.1.133). Catalysed by dTDP-4-dehydrorhamnose reductase: IA06_12260.

UDP-L-FucNAc biosynthesis, UDP-GlcNAc => UDP-L-FucNAc (module M00923, complete in this genome)
1) UDP-N-acetyl-alpha-D-glucosamine => UDP-2-acetamido-2,6-dideoxy-beta-L-arabino-hexos-4-ulose. UDP-N-acetyl-alpha-D-glucosamine <=> UDP-2-acetamido-2,6-dideoxy-beta-L-arabino-hexos-4-ulose + H2O (R09697, EC 4.2.1.115). Catalysed by UDP-N-acetylglucosamine 4,6-dehydratase: IA06_06120.
2) UDP-2-acetamido-2,6-dideoxy-beta-L-arabino-hexos-4-ulose <=> UDP-2-acetamido-2,6-dideoxy-beta-L-lyxo-4-hexulose (R12553, EC 1.1.1.367). Catalysed by UDP-2-acetamido-2,6-beta-L-arabino-hexul-4-ose reductase: IA06_06110.
3) UDP-2-acetamido-2,6-dideoxy-beta-L-lyxo-4-hexulose => UDP-2-acetamido-2,6-dideoxy-beta-L-talose. UDP-2-acetamido-2,6-dideoxy-beta-L-lyxo-4-hexulose + NADPH + H+ <=> UDP-2-acetamido-2,6-dideoxy-beta-L-talose + NADP+ (R12552, EC 1.1.1.367). Catalysed by UDP-2-acetamido-2,6-beta-L-arabino-hexul-4-ose reductase: IA06_06110.
4) UDP-2-acetamido-2,6-dideoxy-beta-L-talose <=> UDP-N-acetyl-beta-L-fucosamine (R10676, EC 5.1.3.28). Catalysed by UDP-N-acetyl-L-fucosamine synthase: IA06_06105.

GDP-6-deoxy-Tal biosynthesis, GDP-Man => GDP-6-deoxy-Tal (module M01019, complete in this genome)
1) GDP-mannose => GDP-4-dehydro-6-deoxy-D-mannose. GDP-mannose <=> GDP-4-dehydro-6-deoxy-D-mannose + H2O (R00888, EC 4.2.1.47). Catalysed by GDPmannose 4,6-dehydratase: IA06_07865.
2) GDP-4-dehydro-6-deoxy-D-mannose => GDP-6-deoxy-D-talose. GDP-6-deoxy-D-talose + NAD+ <=> GDP-4-dehydro-6-deoxy-D-mannose + NADH + H+ (R03396, EC 1.1.1.135). Catalysed by GDP-6-deoxy-D-talose 4-dehydrogenase: IA06_07870. Alternatively: GDP-6-deoxy-D-talose + NADP+ <=> GDP-4-dehydro-6-deoxy-D-mannose + NADPH + H+ (R03398, EC 1.1.1.135). Catalysed by GDP-6-deoxy-D-talose 4-dehydrogenase: IA06_07870.

CMP-Neu5Ac biosynthesis, bacteria, UDP-GlcNAc => CMP-Neu5Ac (module M00922, partly present)
1) UDP-N-acetyl-alpha-D-glucosamine => N-Acetyl-D-mannosamine. UDP-N-acetyl-alpha-D-glucosamine + H2O <=> N-Acetyl-D-mannosamine + UDP (R00414, EC 3.2.1.183). Catalysed by UDP-N-acetylglucosamine 2-epimerase (hydrolysing): IA06_05955.
2) N-Acetyl-D-mannosamine => N-Acetylneuraminate. N-Acetylneuraminate + Orthophosphate <=> N-Acetyl-D-mannosamine + Phosphoenolpyruvate + H2O (R01804, EC 2.5.1.56). Catalysed by N-acetylneuraminate synthase: IA06_05960.
3) N-Acetylneuraminate <=> CMP-N-acetylneuraminate. Reaction R01117. No gene is listed for this step.

UDP-GalNAcA biosynthesis, UDP-GlcNAc => UDP-GalNAcA (module M01036, partly present)
1) UDP-N-acetyl-alpha-D-glucosamine => UDP-N-acetyl-2-amino-2-deoxy-D-glucuronate. Reaction R00421. No gene is listed for this step.
2) UDP-N-acetyl-2-amino-2-deoxy-D-glucuronate <=> UDP-N-acetyl-D-galactosaminuronic acid (R08706, EC 5.1.3.45). Catalysed by UDP-N-acetylglucosamine/UDP-N-acetyl-alpha-D-glucosaminouronate 4-epimerase: IA06_06165.
3) From the substrate of step 1: UDP-N-acetyl-alpha-D-glucosamine <=> UDP-N-acetyl-D-galactosamine (R00418, EC 5.1.3.7). Catalysed by UDP-N-acetylglucosamine/UDP-N-acetyl-alpha-D-glucosaminouronate 4-epimerase: IA06_06165.
4) UDP-N-acetyl-D-galactosamine => UDP-N-acetyl-D-galactosaminuronic acid. Reaction R06894. No gene is listed for this step.

Further reactions
* UDP-glucose => UDP-glucuronate. UDP-glucose + H2O + 2 NAD+ <=> UDP-glucuronate + 2 NADH + 2 H+ (R00286, EC 1.1.1.22). Catalysed by UDPglucose 6-dehydrogenase: IA06_06155.
* N-Acetyl-D-mannosamine 6-phosphate <=> N-Acetylneuraminate 9-phosphate. N-Acetylneuraminate 9-phosphate + Orthophosphate <=> N-Acetyl-D-mannosamine 6-phosphate + Phosphoenolpyruvate + H2O (R04435, EC 2.5.1.56). Catalysed by N-acetylneuraminate synthase: IA06_05960.
* UDP-2-acetamido-2-deoxy-alpha-D-ribo-hex-3-uluronate => UDP-2-acetamido-3-amino-2,3-dideoxy-alpha-D-glucuronate. UDP-2-acetamido-2-deoxy-alpha-D-ribo-hex-3-uluronate + L-Glutamate <=> UDP-2-acetamido-3-amino-2,3-dideoxy-alpha-D-glucuronate + 2-Oxoglutarate (R10141, EC 2.6.1.98). Catalysed by UDP-2-acetamido-2-deoxy-ribo-hexuluronate aminotransferase: IA06_01965.
* D-Mannose 1-phosphate <=> GDP-mannose. GTP + D-Mannose 1-phosphate <=> Diphosphate + GDP-mannose (R00885, EC 2.7.7.13). Catalysed by mannose-1-phosphate guanylyltransferase: IA06_06585.

Modules complete in this genome
* CMP-KDO biosynthesis, ribulose-5P => CMP-KDO (M00063)
* dTDP-L-Rha biosynthesis, Glc-1P => dTDP-L-Rha (M00793)
* UDP-L-FucNAc biosynthesis, UDP-GlcNAc => UDP-L-FucNAc (M00923)
* GDP-6-deoxy-Tal biosynthesis, GDP-Man => GDP-6-deoxy-Tal (M01019)
